Path2Models BMID000000141023: Fatty acid elongation
Organism: Vibrio vulnificus (strain MO6-24/O)
25 reactions and 13 genes.
The model assigns no subsystems; reactions are grouped by the KEGG pathway of their KEGG reaction, so a group may be only a fragment of its pathway. Arrows are two-way because the pipeline did not curate directions.

- CoA + 3-oxohexanoyl-CoA ⇌ acetyl-CoA(4-) + butanoyl-CoA in the intracellular. butanoyl-CoA:acetyl-CoA C-butanoyltransferase (EC 2.3.1.155, 2.3.1.16, 2.3.1.9), encoded by VVMO6_03959 or VVMO6_04114 or VVMO6_00858 or VVMO6_02954.
- CoA + 3-oxooctanoyl-CoA ⇌ acetyl-CoA(4-) + hexanoyl-CoA in the intracellular. Hexanoyl-CoA:acetyl-CoA C-acyltransferase (EC 2.3.1.155, 2.3.1.16, 2.3.1.9), encoded by VVMO6_00858 or VVMO6_02954.
- CoA + 3-oxodecanoyl-CoA ⇌ acetyl-CoA(4-) + octanoyl-CoA(4-) in the intracellular. Octanoyl-CoA:acetyl-CoA C-acyltransferase (EC 2.3.1.155, 2.3.1.16, 2.3.1.9), encoded by VVMO6_00858 or VVMO6_02954.
- CoA + 3-oxolauroyl-CoA ⇌ acetyl-CoA(4-) + decanoyl-CoA in the intracellular. Decanoyl-CoA:acetyl-CoA C-acyltransferase (EC 2.3.1.155, 2.3.1.16, 2.3.1.9), encoded by VVMO6_00858 or VVMO6_02954.
- CoA + 3-oxotetradecanoyl-CoA ⇌ acetyl-CoA(4-) + lauroyl-CoA(4-) in the intracellular. Lauroyl-CoA:acetyl-CoA C-acyltransferase (EC 2.3.1.155, 2.3.1.16, 2.3.1.9), encoded by VVMO6_00858 or VVMO6_02954.
- CoA + 3-oxopalmitoyl-CoA(4-) ⇌ acetyl-CoA(4-) + myristoyl-CoA(4-) in the intracellular. myristoyl-CoA:acetylCoA C-myristoyltransferase (EC 2.3.1.155, 2.3.1.16, 2.3.1.9), encoded by VVMO6_00858 or VVMO6_02954.
- H(+) + NADPH + trans-tetradec-2-enoyl-CoA ⇌ myristoyl-CoA(4-) + NADP(+) in the intracellular. trans-Tetradec-2-enoyl-CoA reductase (EC 1.3.1.38, 1.3.1.8), encoded by VVMO6_00780.
- H(+) + (E)-hexadec-2-enoyl-CoA + NADPH ⇌ NADP(+) + palmitoyl-CoA in the intracellular. hexadecanoyl-CoA:NADP+ trans-2-oxidoreductase (EC 1.3.1.38, 1.3.1.8), encoded by VVMO6_00780.
- H(+) + NADPH + trans-dodec-2-enoyl-CoA(4-) ⇌ lauroyl-CoA(4-) + NADP(+) in the intracellular. trans-Dodec-2-enoyl-CoA reductase (EC 1.3.1.38, 1.3.1.8), encoded by VVMO6_00780.
- H(+) + trans-dec-2-enoyl-CoA + NADPH ⇌ decanoyl-CoA + NADP(+) in the intracellular. trans-Dec-2-enoyl-CoA reductase (EC 1.3.1.38, 1.3.1.8), encoded by VVMO6_00780.
- H(+) + NADPH + trans-oct-2-enoyl-CoA ⇌ octanoyl-CoA(4-) + NADP(+) in the intracellular. trans-Oct-2-enoyl-CoA reductase (EC 1.3.1.38, 1.3.1.8), encoded by VVMO6_00780.
- H(+) + NADPH + trans-hex-2-enoyl-CoA ⇌ NADP(+) + hexanoyl-CoA in the intracellular. trans-Hex-2-enoyl-CoA reductase (EC 1.3.1.38, 1.3.1.8), encoded by VVMO6_00780.
- H2O + palmitoyl-CoA ⇌ H(+) + palmitate + CoA in the intracellular. Palmitoyl-CoA hydrolase (EC 3.1.2.2, 3.1.2.22), encoded by VVMO6_02005 or VVMO6_02093 or VVMO6_03759 or VVMO6_02173 or VVMO6_02644.
- H(+) + NADH(2-) + 3-oxohexanoyl-CoA ⇌ (S)-3-hydroxyhexanoyl-CoA + NAD(+) in the intracellular. (S)-hydroxyhexanoyl-CoA:NAD+ oxidoreductase (EC 1.1.1.211, 1.1.1.35), encoded by VVMO6_00859 or VVMO6_02953.
- H2O + trans-hex-2-enoyl-CoA ⇌ (S)-3-hydroxyhexanoyl-CoA in the intracellular. (S)-Hydroxyhexanoyl-CoA hydro-lyase (EC 4.2.1.-, 4.2.1.17, 4.2.1.74), encoded by VVMO6_00859 or VVMO6_02953.
- H(+) + NADH(2-) + 3-oxooctanoyl-CoA ⇌ (S)-3-hydroxyoctanoyl-CoA + NAD(+) in the intracellular. (S)-hydroxyoctanoyl-CoA:NAD+ oxidoreductase (EC 1.1.1.211, 1.1.1.35), encoded by VVMO6_00859 or VVMO6_02953.
- H2O + trans-oct-2-enoyl-CoA ⇌ (S)-3-hydroxyoctanoyl-CoA in the intracellular. (S)-Hydroxyoctanoyl-CoA hydro-lyase (EC 4.2.1.17, 4.2.1.74), encoded by VVMO6_00859 or VVMO6_02953.
- H(+) + NADH(2-) + 3-oxodecanoyl-CoA ⇌ (S)-3-hydroxydecanoyl-CoA + NAD(+) in the intracellular. (S)-hydroxydecanoyl-CoA:NAD+ oxidoreductase (EC 1.1.1.211, 1.1.1.35), encoded by VVMO6_00859 or VVMO6_02953.
- H2O + trans-dec-2-enoyl-CoA ⇌ (S)-3-hydroxydecanoyl-CoA in the intracellular. (S)-Hydroxydecanoyl-CoA hydro-lyase (EC 4.2.1.17, 4.2.1.74), encoded by VVMO6_00859 or VVMO6_02953 or MetaCyc_GJJH_4090_MONOMER.
- H(+) + NADH(2-) + 3-oxolauroyl-CoA ⇌ (S)-3-hydroxylauroyl-CoA + NAD(+) in the intracellular. (S)-3-hydroxydodecanoyl-CoA:NAD+ oxidoreductase (EC 1.1.1.211, 1.1.1.35), encoded by VVMO6_00859 or VVMO6_02953.
- H2O + trans-dodec-2-enoyl-CoA(4-) ⇌ (S)-3-hydroxylauroyl-CoA in the intracellular. (S)-3-Hydroxydodecanoyl-CoA hydro-lyase (EC 4.2.1.17, 4.2.1.74), encoded by VVMO6_00859 or VVMO6_02953.
- H(+) + NADH(2-) + 3-oxotetradecanoyl-CoA ⇌ (S)-3-hydroxytetradecanoyl-CoA + NAD(+) in the intracellular. (S)-3-Hydroxytetradecanoyl-CoA:NAD+ oxidoreductase (EC 1.1.1.211, 1.1.1.35), encoded by VVMO6_00859 or VVMO6_02953.
- H2O + trans-tetradec-2-enoyl-CoA ⇌ (S)-3-hydroxytetradecanoyl-CoA in the intracellular. (S)-3-Hydroxytetradecanoyl-CoA hydro-lyase (EC 4.2.1.17, 4.2.1.74), encoded by VVMO6_00859 or VVMO6_02953.
- H(+) + NADH(2-) + 3-oxopalmitoyl-CoA(4-) ⇌ NAD(+) + (S)-3-hydroxypalmitoyl-CoA in the intracellular. (S)-3-Hydroxyhexadecanoyl-CoA:NAD+ oxidoreductase (EC 1.1.1.211, 1.1.1.35), encoded by VVMO6_00859 or VVMO6_02953.
- H2O + (E)-hexadec-2-enoyl-CoA ⇌ (S)-3-hydroxypalmitoyl-CoA in the intracellular. (S)-3-Hydroxyhexadecanoyl-CoA hydro-lyase (EC 4.2.1.17, 4.2.1.74), encoded by VVMO6_00859 or VVMO6_02953.